One subsystem of SRR9220657.asm1 (Gibbons-Lab/2021_microbiome_course_data), a genome-scale metabolic model of an organism or community that the file does not name: 19 reactions and 11 genes.
The model file names no subsystems; reactions are grouped by the subsystem or pathway that their identifiers have in BiGG, VMH, KEGG or MetaCyc, so a group may be only a fragment of its pathway.

1. Ampicilin  transport out via proton antiport TtgABC system  cytoplasmexternal
   Ampicillin [cytosol] + H+ [periplasm] -> Ampicillin [extracellular space] + H+ [cytosol]
   Genes: (k141_100_176 and k141_100_177 and k141_100_178) or (k141_156_12 and k141_56_31 and k141_56_32)

2. Ampicilin  transport out via proton antiport TtgABC system  periplasmexternal
   Ampicillin [periplasm] + H+ [periplasm] -> Ampicillin [extracellular space] + H+ [cytosol]
   Genes: (k141_100_176 and k141_100_177 and k141_100_178) or (k141_156_12 and k141_56_31 and k141_56_32)

3. Chloramphenicol extrusion
   Chloramphenicol [cytosol] + H+ [periplasm] -> Chloramphenicol [extracellular space] + H+ [cytosol]
   Genes: (k141_100_176 and k141_100_177 and k141_100_178) or (k141_156_12 and k141_56_31 and k141_56_32)

4. Chloramphenicol extrusion via ABC system
   ATP [cytosol] + Chloramphenicol [cytosol] + H2O [cytosol] -> ADP [cytosol] + Chloramphenicol [extracellular space] + H+ [cytosol] + Phosphate [cytosol]
   Genes: k141_117_290

5. Formaldehyde extrusion pump
   Formaldehyde [cytosol] + H+ [periplasm] -> Formaldehyde [extracellular space] + H+ [cytosol]
   Genes: k141_100_242 and k141_43_6

6. Formaldehyde extrusion  pp
   Formaldehyde [cytosol] + H+ [periplasm] -> Formaldehyde [periplasm] + H+ [cytosol]
   Genes: k141_174_120

7. Indole 3 acetic acid export  periplasm
   H+ [periplasm] + Indole 3 acetate [cytosol] -> H+ [cytosol] + Indole 3 acetate [periplasm]

8. Indole transport out via proton antiport  cytosolexternal
   H+ [periplasm] + Indole [cytosol] -> H+ [cytosol] + Indole [extracellular space]
   Genes: (k141_100_176 and k141_100_177 and k141_100_178) or (k141_156_12 and k141_56_31 and k141_56_32)

9. Indole transport out via proton antiport  periplasmexternal
   H+ [periplasm] + Indole [periplasm] -> H+ [cytosol] + Indole [extracellular space]
   Genes: (k141_100_176 and k141_100_177 and k141_100_178) or (k141_156_12 and k141_56_31 and k141_56_32)

10. M xylene  transport out via proton antiport  cytosolexternal
   H+ [periplasm] + M-Xylene [cytosol] -> H+ [cytosol] + M-Xylene [extracellular space]
   Genes: (k141_100_176 and k141_100_177 and k141_100_178) or (k141_156_12 and k141_56_31 and k141_56_32)

11. M xylene transport out via proton antiport  periplasmexternal
   H+ [periplasm] + M-Xylene [periplasm] -> H+ [cytosol] + M-Xylene [extracellular space]
   Genes: (k141_100_176 and k141_100_177 and k141_100_178) or (k141_156_12 and k141_56_31 and k141_56_32)

12. Phenylethanol extrusiont via ABC system
   ATP [cytosol] + H2O [cytosol] + Phenylethyl alcohol [cytosol] -> ADP [cytosol] + H+ [cytosol] + Phenylethyl alcohol [extracellular space] + Phosphate [cytosol]
   Genes: k141_117_290

13. P xylene  transport out via proton antiport  cytosolexternal
   H+ [periplasm] + P-methyltoluene [cytosol] -> H+ [cytosol] + P-methyltoluene [extracellular space]
   Genes: (k141_100_176 and k141_100_177 and k141_100_178) or (k141_156_12 and k141_56_31 and k141_56_32)

14. P xylene transport out via proton antiport  periplasmexternal
   H+ [periplasm] + P-methyltoluene [periplasm] -> H+ [cytosol] + P-methyltoluene [extracellular space]
   Genes: (k141_100_176 and k141_100_177 and k141_100_178) or (k141_156_12 and k141_56_31 and k141_56_32)

15. Toluene  transport out via proton antiport  cytosolexternal
   H+ [periplasm] + Toluene [cytosol] -> H+ [cytosol] + Toluene [extracellular space]
   Genes: (k141_100_176 and k141_100_177 and k141_100_178) or (k141_156_12 and k141_56_31 and k141_56_32)

16. Toluene  transport out via proton antiport  cytosolperiplasm
   H+ [periplasm] + Toluene [cytosol] -> H+ [cytosol] + Toluene [periplasm]
   Genes: k141_89_10

17. Toluene transport out via proton antiport  periplasmexternal
   H+ [periplasm] + Toluene [periplasm] -> H+ [cytosol] + Toluene [extracellular space]
   Genes: (k141_100_176 and k141_100_177 and k141_100_178) or (k141_156_12 and k141_56_31 and k141_56_32)

18. Tetracycline transport via TtgABC  system
   H+ [periplasm] + Tetracycline [cytosol] -> H+ [cytosol] + Tetracycline [extracellular space]
   Genes: (k141_100_176 and k141_100_177 and k141_100_178) or (k141_156_12 and k141_56_31 and k141_56_32)

19. Tetracycline Efflux  MSF
   H+ [periplasm] + Tetracycline [cytosol] -> H+ [cytosol] + Tetracycline [periplasm]
   Genes: k141_89_10

Genes: k141_100_176, k141_100_177, k141_100_178, k141_156_12, k141_56_31, k141_56_32, k141_117_290, k141_100_242, k141_43_6, k141_174_120, k141_89_10

Subsystem: Transport, solvent extrusion